Glutathione metabolism in Acetobacter pasteurianus IFO 3283-26
Subsystem of Path2Models BMID000000141215, a genome-scale metabolic model of Acetobacter pasteurianus IFO 3283-26. It holds 17 reactions and 19 genes.
The model assigns no subsystems; reactions are grouped by the KEGG pathway of their KEGG reaction, so a group may be only a fragment of its pathway. Arrows are two-way because the pipeline did not curate directions.

- H(+) + 6-O-phosphono-D-glucono-1,5-lactone + NADPH <=> NADP(+) + beta-D-glucose 6-phosphate(2-) in the intracellular. D-glucose-6-phosphate:NADP+ 1-oxidoreductase (EC 1.1.1.49), encoded by APA26_18870.
- CO(2) + D-ribulose 5-phosphate(2-) + NADPH <=> 6-phosphonatooxy-D-gluconate + NADP(+) in the intracellular. 6-phospho-D-gluconate:NADP+ 2-oxidoreductase (decarboxylating) (EC 1.1.1.-, 1.1.1.44), encoded by APA26_23130.
- CO(2) + 2-oxoglutarate + NADPH <=> NADP(+) + isocitrate(3-) in the intracellular. Isocitrate:NADP+ oxidoreductase (decarboxylating) (EC 1.1.1.42), encoded by APA26_06250 or APA26_10420.
- H(+) + glutathione disulfide(2-) + NADPH <=> NADP(+) + 2 glutathione in the intracellular. glutathione:NADP+ oxidoreductase (EC 1.6.4.2, 1.8.1.7), encoded by APA26_01050.
- hydrogen peroxide + 2 glutathione <=> glutathione disulfide(2-) + 2 H2O in the intracellular. glutathione:hydrogen-peroxide oxidoreductase (EC 1.11.1.9), encoded by APA26_16240.
- H(+) + glutathione + ADP + phosphate <=> glycine + ATP + L-gamma-glutamyl-L-cysteinate(1-) in the intracellular. gamma-L-glutamyl-L-cysteine:glycine ligase (ADP-forming) (EC 6.3.2.3), encoded by APA26_16860.
- H(+) + L-gamma-glutamyl-L-cysteinate(1-) + ADP + phosphate <=> ATP + L-cysteine zwitterion + L-glutamate in the intracellular. L-glutamate:L-cysteine gamma-ligase (ADP-forming) (EC 6.3.2.2), encoded by APA26_17270.
- H2O + L-cysteinylglycine <=> glycine + L-cysteine zwitterion in the intracellular. L-cysteinylglycine dipeptidase (EC 3.4.11.1, 3.4.11.2, 3.4.11.23, 3.4.13.-, 3.4.13.18, 3.4.13.3), encoded by APA26_00970 or APA26_07210.
- H2O + R-S-Cysteinylglycine <=> S-alkyl-L-cysteine + glycine in the intracellular. R04951 (EC 3.4.11.1, 3.4.11.2, 3.4.11.23, 3.4.13.-), encoded by APA26_00970 or APA26_07210.
- H2O + R-S-Glutathione <=> H(+) + R-S-Cysteinylglycine + L-glutamate in the intracellular. (5-Glutamyl)-peptide:amino-acid 5-glutamyltransferase (EC 2.3.2.2), encoded by APA26_00430 or APA26_02770 or APA26_12980.
- H2O + glutathione <=> L-cysteinylglycine + L-glutamate in the intracellular. glutathione gamma-glutamylaminopeptidase (EC 2.3.2.2, 3.4.11.4, 3.4.19.13), encoded by APA26_00430 or APA26_02770 or APA26_12980.
- H(+) + an L-amino acid + glutathione <=> 5-L-glutamyl amino acid + L-cysteinylglycine in the intracellular. glutathione:L-amino-acid 5-glutamyltransferase (EC 2.3.2.2), encoded by APA26_00430 or APA26_02770 or APA26_12980.
- hexyl group + R-S-Glutathione <=> glutathione + RX in the intracellular. RX:glutathione R-transferase (EC 2.5.1.18), encoded by APA26_10080 or APA26_14780 or APA26_25980 or APA26_26620.
- H(+) + L-ornithinium(1+) <=> putrescine + CO(2) in the intracellular. L-ornithine carboxy-lyase (putrescine-forming) (EC 4.1.1.17), encoded by APA26_25160.
- H(+) + spermidine(3+) + 5'-S-methyl-5'-thioadenosine <=> putrescine + S-adenosylmethioninaminium in the intracellular. S-adenosylmethioninamine:putrescine 3-aminopropyltransferase (EC 2.5.1.16), encoded by APA26_24250.
- H(+) + 5'-S-methyl-5'-thioadenosine + spermine(4+) <=> spermidine(3+) + S-adenosylmethioninaminium in the intracellular. S-adenosylmethioninamine:spermidine 3-aminopropyltransferase (EC 2.5.1.16, 2.5.1.22), encoded by APA26_24250.
- H(+) + 5'-S-methyl-5'-thioadenosine + aminopropylcadaverine <=> S-adenosylmethioninaminium + cadaverine in the intracellular. S-adenosylmethioninamine:cadaverine 3-aminopropyltransferase (EC 2.5.1.16), encoded by APA26_24250.